A KEGG organism pathway
Organism: Pseudomonas aeruginosa B18 (Prokaryotes > Bacteria > other Gammaproteobacteria > Pseudomonas)
Projected from a reference pathway through KEGG orthologs, so not all of it need apply to this organism.

## Reactions
* L-Asparagine => L-Aspartate. L-Asparagine + H2O <=> L-Aspartate + Ammonia (R00485, EC 3.5.1.1). Catalysed by L-asparaginase: B18_23340.
* 3-Cyano-L-alanine => gamma-Glutamyl-beta-cyanoalanine. 3-Cyano-L-alanine + L-Glutamate <=> gamma-Glutamyl-beta-cyanoalanine + H2O (R03970, EC 2.3.2.2). Catalysed by gamma-glutamyltranspeptidase / glutathione hydrolase: B18_06070, B18_07065, B18_18430.
* 3-Aminopropiononitrile => gamma-Glutamyl-beta-aminopropiononitrile. 3-Aminopropiononitrile + L-Glutamate <=> gamma-Glutamyl-beta-aminopropiononitrile + H2O (R03971, EC 2.3.2.2). Catalysed by gamma-glutamyltranspeptidase / glutathione hydrolase: B18_06070, B18_07065, B18_18430.
* Dhurrin => (S)-4-Hydroxymandelonitrile. Dhurrin + H2O <=> (S)-4-Hydroxymandelonitrile + beta-D-Glucose (R10035, EC 3.2.1.21). Catalysed by beta-glucosidase: B18_20450; beta-glucosidase: B18_11210.
* Glycine <=> L-Serine. 5,10-Methylenetetrahydrofolate + Glycine + H2O <=> Tetrahydrofolate + L-Serine (R00945, EC 2.1.2.1). Catalysed by glycine hydroxymethyltransferase: B18_08690, B18_13005, B18_24305.
* Glycine => Hydrogen cyanide. Glycine + 2 Acceptor <=> Hydrogen cyanide + CO2 + 2 Reduced acceptor (R05704, EC 1.4.99.5). Catalysed by hydrogen cyanide synthase HcnA: B18_22880; hydrogen cyanide synthase HcnB: B18_22885; hydrogen cyanide synthase HcnC: B18_22890.
* Prunasin => Mandelonitrile. Prunasin + H2O <=> Mandelonitrile + D-Glucose (R02558, EC 3.2.1.21). Catalysed by beta-glucosidase: B18_20450; beta-glucosidase: B18_11210.
* Amygdalin => Prunasin. Prunasin + D-Glucose <=> Amygdalin + H2O (R02985, EC 3.2.1.21). Catalysed by beta-glucosidase: B18_20450; beta-glucosidase: B18_11210.
* Lotaustralin => (2R)-2-Hydroxy-2-methylbutanenitrile. Lotaustralin + H2O <=> (2R)-2-Hydroxy-2-methylbutanenitrile + beta-D-Glucose (R10039, EC 3.2.1.21). Catalysed by beta-glucosidase: B18_20450; beta-glucosidase: B18_11210.
* Linamarin => Acetone cyanohydrin. Linamarin + H2O <=> Acetone cyanohydrin + beta-D-Glucose (R10040, EC 3.2.1.21). Catalysed by beta-glucosidase: B18_20450; beta-glucosidase: B18_11210.

This pathway is Cyanoamino acid metabolism - Pseudomonas aeruginosa B18.
KEGG pathway sech00460
Class: Metabolism > Metabolism of other amino acids
